One subsystem of 2015_08_04_model (marichards/methanococcus), a genome-scale metabolic model of an organism or community that the file does not name: 12 reactions and 9 genes.

reaction | equation | compartment | EC | gene rule | PMID
2-Phospho-D-glycerate hydro-lyase | 2-Phospho-D-glycerate <-> H2O + Phosphoenolpyruvate | cytosol | 4.2.1.11 | mmp0396 | -
ATP:pyruvate O2-phosphotransferase | ATP + Pyruvate <-> ADP + Phosphoenolpyruvate | cytosol | 2.7.1.40 | mmp1605 | -
D-Glucose-6-phosphate ketol-isomerase | D-glucose-6-phosphate <-> D-fructose-6-phosphate | cytosol | 5.3.1.9 | mmp1295 | -
beta-D-Glucose 6-phosphate ketol-isomerase | beta-D-Glucose_6-phosphate <-> D-fructose-6-phosphate | cytosol | 5.3.1.9 | mmp1295 | -
D-Fructose-1,6-bisphosphate 1-phosphohydrolase | H2O + D-fructose-1_6-bisphosphate <-> H + Phosphate + D-fructose-6-phosphate | cytosol | 3.1.3.11 | mmp0317 | -
D-Fructose-1,6-bisphosphate D-glyceraldehyde-3-phosphate-lyase | D-fructose-1_6-bisphosphate <-> Glycerone-phosphate + Glyceraldehyde3-phosphate | cytosol | 4.1.2.13 | mmp0293 | -
D-glyceraldehyde-3-phosphate:ferredoxin oxidoreductase | H2O + Glyceraldehyde3-phosphate + Oxidizedferredoxin -> 3 H + 3-Phosphoglycerate + Reducedferredoxin | cytosol | 1.2.7.6 | mmp0945 | -
ATP:3-phospho-D-glycerate 1-phosphotransferase | H + ATP + 3-Phosphoglycerate <-> ADP + 1_3-Bisphospho-D-glycerate | cytosol | 2.7.2.3 | mmp1532 | -
D-Glyceraldehyde-3-phosphate:NADP+ oxidoreductase(phosphorylating) | NADPH + 1_3-Bisphospho-D-glycerate -> NADP + Phosphate + Glyceraldehyde3-phosphate | cytosol | 1.2.1.12, 1.2.1.13, 1.2.1.59 | mmp0325 | -
D-Glyceraldehyde-3-phosphate:NAD+ oxidoreductase(phosphorylating) | NADP + Phosphate + Glyceraldehyde3-phosphate <-> NADPH + 1_3-Bisphospho-D-glycerate | cytosol | 1.2.1.12, 1.2.1.13, 1.2.1.59 | mmp0325 | -
ATP:pyruvate,water phosphotransferase | H2O + ATP + Pyruvate -> H + Phosphate + Phosphoenolpyruvate + AMP | cytosol | 2.7.9.2 | mmp1094 | -
alpha-D-Glucose 6-phosphate ketol-isomerase | D-glucose-6-phosphate <-> beta-D-Glucose_6-phosphate | cytosol | 5.1.3.15, 5.3.1.9 | mmp1295 | -

Subsystem: Glycolysis and Gluconeogenesis